1693.0 (lanl/friendlyNets): Terpenoid backbone biosynthesis
Organism: Bifidobacterium minimum
13 reactions and 6 genes.
The model file names no subsystems; reactions are grouped by the subsystem or pathway that their identifiers have in BiGG, VMH, KEGG or MetaCyc, so a group may be only a fragment of its pathway.

1. 1-Deoxy-D-xylulose-5-phosphate isomeroreductase (rxn03958_c0), EC 1.1.1.267
   2-C-methyl-D-erythritol4-phosphate + NADP ⇌ 1-deoxy-D-xylulose5-phosphate + NADPH + H+  (cytosol)
   Genes: KFI73029.1

2. CTP: 2-C-Methyl-D-erythritol 4-phosphate cytidylyltransferase (rxn03907_c0), EC 2.7.7.60
   CTP + 2-C-methyl-D-erythritol4-phosphate → 4--cytidine5-diphospho-2-C-methyl-D-erythritol + PPi  (cytosol)
   Genes: KFI72180.1

3. ATP:4-(Cytidine 5'-diphospho)-2-C-methyl-D-erythritol 2-phosphotransferase (rxn03908_c0), EC 2.7.1.148
   ATP + 4--cytidine5-diphospho-2-C-methyl-D-erythritol → ADP + H+ + 2-phospho-4--cytidine5-diphospho-2-C-methyl-D-erythritol  (cytosol)

4. 2-Phospho-4-(cytidine 5'-diphospho)-2-C-methyl-D-erythritol CMP-lyase (cyclizing) (rxn03910_c0), EC 4.6.1.12
   2-phospho-4--cytidine5-diphospho-2-C-methyl-D-erythritol ⇌ 2-C-methyl-D-erythritol2-4-cyclodiphosphate + CMP  (cytosol)
   Genes: KFI73291.1

5. (E)-4-hydroxy-3-methylbut-2-en-1-yl-diphosphate:oxidized ferredoxinoxidoreductase (hydrating) (rxn14070_c0), EC 1.17.7.1
   2 H+ + 2-C-methyl-D-erythritol2-4-cyclodiphosphate + 2 Reducedferredoxin → H2O + 1-Hydroxy-2-methyl-2-butenyl 4-diphosphate + 2 Oxidizedferredoxin  (cytosol)

6. 1-hydroxy-2-methyl-2-(E)-butenyl 4-diphosphate reductase (dmpp) (rxn08352_c0), EC 1.17.1.2
   1-Hydroxy-2-methyl-2-butenyl 4-diphosphate + NADH + H+ → DMAPP + H2O + NAD  (cytosol)
   Genes: KFI73117.1

7. Dimethylallyl-diphosphate:isopentenyl-diphosphate (rxn01213_c0), EC 2.5.1.1
   Isopentenyldiphosphate + DMAPP → Geranyldiphosphate + PPi + H+  (cytosol)

8. Geranyl-diphosphate:isopentenyl-diphosphate geranyltrans-transferase (rxn01466_c0), EC 2.5.1.10
   Isopentenyldiphosphate + Geranyldiphosphate → PPi + H+ + Farnesyldiphosphate  (cytosol)

9. trans,trans-Farnesyl-diphosphate:isopentenyl-diphosphate farnesyltranstransferase (rxn01486_c0), EC 2.5.1.29
   Isopentenyldiphosphate + Farnesyldiphosphate → Geranylgeranyl diphosphate + PPi + H+  (cytosol)
   Genes: KFI72054.1

10. (2E,6E)-farnesyl-diphosphate:isopentenyl-diphosphate farnesyltranstransferase (adding 4 isopentenyl units) (rxn16108_c0), EC 2.5.1.30
   4 Isopentenyldiphosphate + Farnesyldiphosphate → 4 PPi + 4 H+ + all-trans-Heptaprenyl diphosphate  (cytosol)

11. isopentenyl-diphosphate:NAD(P)+ oxidoreductase (rxn04113_c0), EC 1.17.1.2
   NADPH + H+ + 1-Hydroxy-2-methyl-2-butenyl 4-diphosphate → H2O + NADP + Isopentenyldiphosphate  (cytosol)
   Genes: KFI73117.1

12. (2Z,6E)-farnesyl-diphosphate:isopentenyl-diphosphate farnesylcistransferase (adding 7 isopentenyl units) (rxn16106_c0), EC 2.5.1.86
   (2Z,6E)-Farnesyl diphosphate + 7 Isopentenyldiphosphate → (2Z,6Z,10Z,14Z,18Z,22Z,26Z,30Z,34E)-Decaprenyl diphosphate + 7 PPi + 7 H+  (cytosol)
   Genes: KFI73033.1

13. (2E,6E)-farnesyl-diphosphate:isopentenyl-diphosphate cistransferase (adding 8 isopentenyl units) (rxn04308_c0), EC 2.5.1.31
   7 Isopentenyldiphosphate + trans,trans,cis-Geranylgeranyl diphosphate → 7 PPi + 7 H+ + Bactoprenyl diphosphate  (cytosol)

Genes: KFI72054.1, KFI73029.1, KFI73291.1, KFI73117.1, KFI72180.1, KFI73033.1